Path2Models BMID000000141801: Pyruvate metabolism
Organism: Bordetella avium (strain 197N)
46 reactions and 83 genes.
The model assigns no subsystems; reactions are grouped by the KEGG pathway of their KEGG reaction, so a group may be only a fragment of its pathway. Arrows are two-way because the pipeline did not curate directions.

1. Acetyl-CoA:acetyl-CoA C-acetyltransferase (MNXR341_i), EC 2.3.1.16, 2.3.1.9
   CoA + acetoacetyl-CoA(4-) <-> 2 acetyl-CoA(4-)  (intracellular)
   Genes: BAV2476 or BAV3370

2. acetyl-CoA:enzyme N6-(dihydrolipoyl)lysine S-acetyltransferase (MNXR15075_i), EC 2.3.1.12
   dihydrolipoylprotein + acetyl-CoA(4-) <-> CoA + [Dihydrolipoyllysine-residue acetyltransferase] S-acetyldihydrolipoyllysine  (intracellular)
   Genes: BAV1664 or BAV1201 or BAV1205 or BAV1663 or BAV1665 or BAV1972

3. R03270 (MNXR59470_i), EC 1.2.4.1
   H(+) + [Dihydrolipoyllysine-residue acetyltransferase] S-acetyldihydrolipoyllysine + Thiamine diphosphate <-> 2-Hydroxyethyl-ThPP + Enzyme N6-(lipoyl)lysine  (intracellular)
   Genes: BAV1201 or BAV1663 or BAV1205 or BAV1664 or BAV1665 or BAV1972

4. pyruvate:thiamin diphosphate acetaldehydetransferase (decarboxylating) (MNXR59103_i), EC 1.2.4.1, 2.2.1.6, 4.1.1.1
   H(+) + H(+) + pyruvate + Thiamine diphosphate <-> CO(2) + 2-Hydroxyethyl-ThPP  (intracellular)
   Genes: BAV1201 or BAV1663 or BAV0899 or BAV0902 or BAV0961 or BAV1880 or BAV2672 or BAV2673 or BAV3387 or BAV1205 or BAV1664 or BAV1665 or BAV1972 or MetaCyc_GCKI_740_MONOMER or MetaCyc_GCKI_1222_MONOMER or MetaCyc_GCKI_1690_MONOMER

5. GTP:oxaloacetate carboxy-lyase (adding GTP;phosphoenolpyruvate-forming) (MNXR55831_i), EC 4.1.1.32
   H(+) + oxaloacetate + GTP <-> CO(2) + GDP(2-) + phosphoenolpyruvate  (intracellular)
   Genes: BAV1626 or BAV0320 or MetaCyc_GCKI_1652_MONOMER

6. ITP:oxaloacetate carboxy-lyase (adding ITP; phosphoenolpyruvate-forming) (MNXR57656_i), EC 4.1.1.32, 4.1.1.49
   H(+) + CO(2) + phosphoenolpyruvate + IDP <-> ITP(3-) + oxaloacetate  (intracellular)
   Genes: BAV1626 or BAV0320

7. (S)-malate:NAD+ oxidoreductase (MNXR3464_i), EC 1.1.1.299, 1.1.1.37, 1.1.1.38
   H(+) + NADH(2-) + oxaloacetate <-> NAD(+) + (S)-malate  (intracellular)
   Genes: BAV1180 or MetaCyc_GCKI_1201_MONOMER

8. (S)-malate hydro-lyase (fumarate-forming) (MNXR2338_i), EC 4.2.1.2
   H2O + fumarate(2-) <-> (S)-malate  (intracellular)
   Genes: BAV0711 or BAV0733 or MetaCyc_GCKI_723_MONOMER or MetaCyc_GCKI_745_MONOMER

9. (S)-Malate:NADP+ oxidoreductase(oxaloacetate-decarboxylating) (MNXR3471_i), EC 1.1.1.38, 1.1.1.39, 1.1.1.40, 4.1.1.3
   CO(2) + pyruvate + NADPH <-> NADP(+) + (S)-malate  (intracellular)
   Genes: BAV0859 or BAV1200 or BAV3422 or MetaCyc_GCKI_880_MONOMER or MetaCyc_GCKI_1221_MONOMER or MetaCyc_GCKI_3502_MONOMER

10. (S)-Malate:(acceptor) oxidoreductase (MNXR59231_i), EC 1.1.5.4, 1.1.99.16
   H(+) + FAD + (S)-malate <-> H(+) + FADH2 + oxaloacetate  (intracellular)
   Genes: BAV0729

11. phosphate:oxaloacetate carboxy-lyase (adding phosphate;phosphoenolpyruvate-forming) (MNXR4381_i), EC 4.1.1.31
   H(+) + oxaloacetate + phosphate <-> CO(2) + H2O + phosphoenolpyruvate  (intracellular)
   Genes: BAV0320 or BAV1626

12. pyruvate:ubiquinone oxidoreductase (MNXR35807_i), EC 1.2.5.1
   H2O + pyruvate + Ubiquinone <-> CO(2) + acetate + Ubiquinol  (intracellular)
   Genes: BAV0728

13. ATP:acetate phosphotransferase (MNXR390_i), EC 2.7.2.1, 2.7.2.15
   acetyl phosphate(2-) + ADP <-> acetate + ATP  (intracellular)
   Genes: BAV0868 or MetaCyc_GCKI_889_MONOMER

14. Acetyl-CoA hydrolase (MNXR429_i), EC 3.1.2.1
   H2O + acetyl-CoA(4-) <-> H(+) + CoA + acetate  (intracellular)
   Genes: BAV2501

15. ATP:acetate adenylyltransferase (MNXR56306_i), EC 6.2.1.1
   H(+) + acetate + ATP <-> diphosphate(3-) + acetyl AMP  (intracellular)
   Genes: BAV1149 or BAV1171

16. acetyl adenylate:CoA acetyltransferase (MNXR56276_i), EC 6.2.1.1
   H(+) + AMP + acetyl-CoA(4-) <-> CoA + acetyl AMP  (intracellular)
   Genes: BAV1149 or BAV1171

17. diphosphate:acetate phosphotransferase (MNXR8294_i), EC 2.7.2.12
   acetyl phosphate(2-) + phosphate <-> diphosphate(3-) + acetate  (intracellular)
   Genes: BAV0868

18. Acetyl phosphate phosphohydrolase (MNXR461_i), EC 3.6.1.7
   H2O + acetyl phosphate(2-) <-> H(+) + acetate + phosphate  (intracellular)
   Genes: BAV3402

19. Acetate:CoA ligase (ADP-forming) (MNXR9724_i), EC 6.2.1.13
   CoA + acetate + ATP <-> acetyl-CoA(4-) + ADP + phosphate  (intracellular)
   Genes: BAV1149 or BAV1171 or MetaCyc_GCKI_1192_MONOMER

20. acetyl-CoA:3-methyl-2-oxobutanoate C-acetyltransferase (thioester-hydrolysing, carboxymethyl-forming) (MNXR3135_i), EC 2.3.3.13, 4.1.3.12
   H2O + acetyl-CoA(4-) + 3-methyl-2-oxobutanoate <-> H(+) + CoA + (2S)-2-isopropylmalate(2-)  (intracellular)
   Genes: BAV1174 or BAV3351 or MetaCyc_GCKI_1195_MONOMER or MetaCyc_GCKI_3430_MONOMER

21. acetaldehyde:NAD+ oxidoreductase (CoA-acetylating) (MNXR353_i), EC 1.2.1.10
   H(+) + NADH(2-) + acetyl-CoA(4-) <-> CoA + acetaldehyde + NAD(+)  (intracellular)
   Genes: BAV0599 or MetaCyc_GCKI_46_MONOMER or MetaCyc_GCKI_1557_MONOMER or MetaCyc_GCKI_610_MONOMER

22. Acetaldehyde:NAD+ oxidoreductase (MNXR657_i), EC 1.17.1.4, 1.2.1.18, 1.2.1.19, 1.2.1.21, 1.2.1.22, 1.2.1.24, 1.2.1.28, 1.2.1.3, 1.2.1.31, 1.2.1.32, 1.2.1.36, 1.2.1.39, 1.2.1.41, 1.2.1.46, 1.2.1.47, 1.2.1.48, 1.2.1.5, 1.2.1.69, 1.2.1.8, 1.5.1.12
   H2O + acetaldehyde + NAD(+) <-> 2 H(+) + NADH(2-) + acetate  (intracellular)
   Genes: MetaCyc_GCKI_46_MONOMER or MetaCyc_GCKI_1557_MONOMER

23. Acetaldehyde:NADP+ oxidoreductase (MNXR658_i), EC 1.2.1.3, 1.2.1.4, 1.2.1.5
   H2O + NADP(+) + acetaldehyde <-> 2 H(+) + acetate + NADPH  (intracellular)

24. (S)-Lactate:NAD+ oxidoreductase (MNXR3215_i), EC 1.1.1.27
   H(+) + NADH(2-) + pyruvate <-> (S)-lactate + NAD(+)  (intracellular)
   Genes: BAV3171 or BAV1883 or BAV3401 or MetaCyc_GCKI_3246_MONOMER

25. (S)-Lactate:ferricytochrome-c 2-oxidoreductase (MNXR3190_i), EC 1.1.2.3
   2 H(+) + pyruvate + 2 ferrocytochrome c <-> (S)-lactate + 2 ferricytochrome c  (intracellular)
   Genes: BAV1883 or BAV3401 or BAV3171

26. (R)-Lactate:ferricytochrome-c 2-oxidoreductase (MNXR1397_i), EC 1.1.2.4
   2 H(+) + pyruvate + 2 ferrocytochrome c <-> 2 ferricytochrome c + (R)-lactate  (intracellular)
   Genes: BAV2152

27. (R)-S-Lactoylglutathione hydrolase (MNXR2772_i), EC 3.1.2.6
   H(+) + (R)-lactate + glutathione <-> (R)-S-lactoylglutathionate(1-) + H2O  (intracellular)
   Genes: BAV2936 or MetaCyc_GCKI_3009_MONOMER

28. (R)-S-Lactoylglutathione methylglyoxal-lyase (isomerizing) (MNXR3231_i), EC 4.4.1.5
   methylglyoxal + glutathione <-> (R)-S-lactoylglutathionate(1-)  (intracellular)
   Genes: BAV0701 or MetaCyc_GCKI_713_MONOMER

29. (R)-Lactate:NAD+ oxidoreductase (MNXR3212_i), EC 1.1.1.28
   H(+) + NADH(2-) + pyruvate <-> (R)-lactate + NAD(+)  (intracellular)

30. enzyme N6-(dihydrolipoyl)lysine:NAD+ oxidoreductase (MNXR60456_i), EC 1.8.1.4
   H(+) + NADH(2-) + Enzyme N6-(lipoyl)lysine <-> dihydrolipoylprotein + NAD(+)  (intracellular)
   Genes: BAV1205 or BAV1665 or BAV1972 or BAV1203 or BAV1204 or BAV1201 or BAV1663 or BAV1664

31. (R)-Lactaldehyde:NAD+ oxidoreductase (MNXR646_i), EC 1.1.1.21, 1.1.1.78, 1.1.1.79
   H(+) + NADH(2-) + methylglyoxal <-> NAD(+) + (R)-lactaldehyde  (intracellular)
   Genes: BAV2205

32. (S)-malate:NAD+ oxidoreductase (decarboxylating) (MNXR3470_i), EC 1.1.1.38, 1.1.1.39, 1.1.1.40, 4.1.1.3
   NAD(+) + (S)-malate <-> NADH(2-) + CO(2) + pyruvate  (intracellular)
   Genes: BAV0859 or BAV1200 or BAV3422 or MetaCyc_GCKI_1221_MONOMER

33. pyruvate:ferredoxin 2-oxidoreductase (CoA-acetylating) (MNXR56605_i), EC 1.2.7.-, 1.2.7.1
   H(+) + CO(2) + reduced ferredoxin + acetyl-CoA(4-) <-> CoA + oxidized ferredoxin + pyruvate  (intracellular)
   Genes: BAV1201 or BAV1205 or BAV1663 or BAV1664 or BAV1665 or BAV1972

34. ATP:pyruvate 2-O-phosphotransferase (MNXR4545_i), EC 2.7.1.40
   pyruvate + ATP <-> H(+) + ADP + phosphoenolpyruvate  (intracellular)
   Genes: BAV0698 or BAV2347 or BAV1751 or MetaCyc_GCKI_710_MONOMER

35. ATP:pyruvate,water phosphotransferase (MNXR4414_i), EC 2.7.9.2
   H2O + pyruvate + ATP <-> 2 H(+) + AMP + phosphoenolpyruvate + phosphate  (intracellular)
   Genes: BAV1751 or BAV0698 or MetaCyc_GCKI_1779_MONOMER

36. NTP:pyruvate O2-phosphotransferase (MNXR15015_i), EC 2.7.1.40
   pyruvate + ribonucleoside triphosphate <-> ribonucleoside diphosphate + phosphoenolpyruvate  (intracellular)
   Genes: BAV0698 or BAV1751

37. ATP:oxaloacetate carboxy-lyase (transphosphorylating;phosphoenolpyruvate-forming) (MNXR4383_i), EC 4.1.1.49
   CO(2) + ADP + phosphoenolpyruvate <-> ATP + oxaloacetate  (intracellular)
   Genes: BAV0320 or BAV1626

38. (S)-Lactate:oxaloacetate oxidoreductase (MNXR6946_i), EC 1.1.99.7
   pyruvate + (S)-malate <-> (S)-lactate + oxaloacetate  (intracellular)
   Genes: BAV1883 or BAV3171 or BAV3401

39. (S)-lactaldehyde:NAD+ oxidoreductase (MNXR3204_i), EC 1.2.1.-, 1.2.1.21, 1.2.1.22
   H2O + (S)-lactaldehyde + NAD(+) <-> 2 H(+) + NADH(2-) + (S)-lactate  (intracellular)

40. (S)-malate:NADP+ oxidoreductase (MNXR3468_i), EC 1.1.1.299, 1.1.1.82
   H(+) + oxaloacetate + NADPH <-> NADP(+) + (S)-malate  (intracellular)
   Genes: BAV1180

41. acetyl-CoA:glyoxylate C-acetyltransferase (thioester-hydrolysing, carboxymethyl-forming) (MNXR3388_i), EC 2.3.3.9, 4.1.3.2
   H2O + acetyl-CoA(4-) + glyoxylate <-> H(+) + CoA + (S)-malate  (intracellular)
   Genes: BAV0105 or MetaCyc_GCKI_109_MONOMER

42. Pyruvate:carbon-dioxide ligase (ADP-forming) (MNXR4112_i), EC 6.4.1.1
   pyruvate + ATP + bicarbonate <-> H(+) + oxaloacetate + ADP + phosphate  (intracellular)
   Genes: MetaCyc_GCKI_3070_MONOMER

43. Acetyl-CoA:formate C-acetyltransferase (MNXR4175_i), EC 1.97.1.4, 2.3.1.54
   CoA + pyruvate <-> acetyl-CoA(4-) + formate  (intracellular)
   Genes: BAV1201 or BAV1205 or BAV1663 or BAV1664 or BAV1665 or BAV1972

44. acetyl-CoA:phosphate acetyltransferase (MNXR4502_i), EC 2.3.1.8
   CoA + acetyl phosphate(2-) <-> acetyl-CoA(4-) + phosphate  (intracellular)
   Genes: BAV0869 or MetaCyc_GCKI_890_MONOMER

45. Acetyl-CoA:carbon-dioxide ligase (ADP-forming) (MNXR358_i), EC 6.4.1.2
   H(+) + malonyl-CoA(5-) + ADP + phosphate <-> acetyl-CoA(4-) + ATP + bicarbonate  (intracellular)
   Genes: BAV1104 or BAV2560 or BAV2996 or BAV2997 or BAV3299

46. Succinate:ubiquinone oxidoreductase (MNXR35686_i), EC 1.3.5.1
   succinate(2-) + Ubiquinone <-> Ubiquinol + fumarate(2-)  (intracellular)
   Genes: BAV0956 or BAV1182 or BAV1183 or BAV1184 or BAV1185 or BAV3254